S12_minglc_871_04-11-2021 (andreas-wagner-uzh/community-assembly-2022): Reactions with no subsystem (part 2 of 3)
Organism: an organism or community that the file does not name
776 reactions.

reaction | equation | compartment | EC | gene rule | PMID
ijo1366_ECOLI_812_GGPTRCO | H2O + O2 + Gamma-glutamyl-putrescine -> H2O2 + NH3 + Gamma-glutamyl-gamma-butyraldehyde | cytosol | - | - | -
ijo1366_ECOLI_374_SDPTA | 2-Oxoglutarate + sl26da <-> L-Glutamate + sl2a6o | cytosol | - | - | -
ijo1366_ECOLI_713_TDPAGTA | L-Glutamate + dtdp4d6dg -> 2-Oxoglutarate + dtdp4addg | cytosol | - | - | -
5-hydroxymethyluracil,2-oxoglutarate:oxygen oxidoreductase | O2 + 2-Oxoglutarate + 5-Hydroxymethyluracil <-> H2O + CO2 + Succinate + 5-Formyluracil | cytosol | - | - | -
ijo1366_ECOLI_1124_PPCSCT | Succinate + Propionyl-CoA -> Succinyl-CoA + ppa | cytosol | - | - | -
ijo1366_ECOLI_349_PPAKr | ADP + ppap <-> ATP + ppa | cytosol | - | - | -
ijo1366_ECOLI_459_ACCOAL | ATP + CoA + ppa -> ADP + Phosphate + Propionyl-CoA | cytosol | - | - | -
Thymine,2-oxoglutarate:oxygen oxidoreductase (7-hydroxylating) | O2 + 2-Oxoglutarate + thym <-> CO2 + Succinate + 5-Hydroxymethyluracil | cytosol | - | - | -
ijo1366_ECOLI_298_ACGS | Acetyl-CoA + L-Glutamate -> CoA + H+ + acglu | cytosol | - | - | -
ijo1366_ECOLI_316_ACGK | ATP + acglu -> ADP + acg5p | cytosol | - | - | -
ijo1366_ECOLI_312_AGPR | NADP + Phosphate + acg5sa <-> NADPH + H+ + acg5p | cytosol | - | - | -
ijo1366_ECOLI_219_IPPS | H2O + Acetyl-CoA + 3mob -> CoA + H+ + 3c3hmp | cytosol | - | - | -
ijo1366_ECOLI_150_IPPMIb | H2O + 2ippm <-> 3c3hmp | cytosol | - | - | -
ijo1366_ECOLI_937_HISTP | H2O + hisp -> Phosphate + histd | cytosol | - | - | -
ijo1366_ECOLI_938_HISTD | H2O + 2 NAD + histd -> 2 NADH + 3 H+ + L-Histidine | cytosol | - | - | -
ijo1366_ECOLI_259_PPNCL2 | CTP + L-Cysteine + 4-phosphopantothenate -> PPi + CMP + H+ + (R)-4'-Phosphopantothenoyl-L-cysteine | cytosol | - | - | -
ijo1366_ECOLI_260_PPCDC | H+ + (R)-4'-Phosphopantothenoyl-L-cysteine -> CO2 + pan4p | cytosol | - | - | -
ijo1366_ECOLI_521_PTPATi | ATP + H+ + pan4p -> PPi + dpcoa | cytosol | - | - | -
ijo1366_ECOLI_474_DPCOAK | ATP + dpcoa -> ADP + CoA + H+ | cytosol | - | - | -
ijo1366_ECOLI_650_KDOCT2 | CTP + KDO -> PPi + ckdo | cytosol | - | - | -
ijo1366_ECOLI_626_MOAT2 | kdolipid4 + ckdo -> CMP + H+ + kdo2lipid4 | cytosol | - | - | -
ijo1366_ECOLI_627_MOAT | ckdo + 2,3,2'3'-Tetrakis(beta-hydroxymyristoyl)-D-glucosaminyl-1,6-beta-D-glucosamine 1,4'-bisphosphate -> CMP + H+ + kdolipid4 | cytosol | - | - | -
ijo1366_ECOLI_628_MOAT3C | ckdo + Phospho-heptosyl-phospho-heptosyl-heptosyl-kdo2-lipidA -> CMP + H+ + Kdo-phospho-heptosyl-phospho-heptosyl-heptosyl-kdo2-lipidA | cytosol | - | - | -
ijo1366_ECOLI_644_DASYN160 | CTP + H+ + 1,2-dihexadecanoyl-sn-glycerol 3-phosphate -> PPi + CDP-1,2-dihexadecanoylglycerol | cytosol | - | - | -
ijo1366_ECOLI_601_PSSA160 | L-Serine + CDP-1,2-dihexadecanoylglycerol -> CMP + H+ + Phosphatidylserine (dihexadecanoyl, n-C16:0) | cytosol | - | - | -
ijo1366_ECOLI_928_PSD160 | H+ + Phosphatidylserine (dihexadecanoyl, n-C16:0) -> CO2 + Phosphatidylethanolamine (dihexadecanoyl, n-C16:0) | cytosol | - | - | -
Ribonucleoside-triphosphate reductase (CTP) (flavodoxin) | CTP + 2 H+ + 2 flxr -> H2O + dCTP + 2 flxso | cytosol | - | - | -
ijo1366_ECOLI_673_DCTPD | H2O + H+ + dCTP -> dutp + NH3 | cytosol | - | - | -
Pyruvate synthase | CoA + Pyruvate + 2 flxso <-> CO2 + Acetyl-CoA + H+ + 2 flxr | cytosol | - | - | -
ijo1366_ECOLI_294_BUTCT | Acetyl-CoA + but -> Acetate + btcoa | cytosol | - | - | -
ijo1366_ECOLI_580_ACOAD1f | FAD + btcoa <-> b2coa + fadh2 | cytosol | - | - | -
Acetyl-CoA C-acyltransferase (tetradecanoyl-CoA) (r) | Acetyl-CoA + tdcoa <-> CoA + 3ohdcoa | cytosol | - | - | -
ECOLI_231_KAT7 | CoA + 3ohdcoa -> Acetyl-CoA + tdcoa | cytosol | - | - | -
ijo1366_ECOLI_296_G1PACT | Acetyl-CoA + gam1p -> CoA + H+ + acgam1p | cytosol | - | - | -
ijo1366_ECOLI_314_UAGDP | UTP + H+ + acgam1p -> PPi + uacgam | cytosol | - | - | -
ijo1366_ECOLI_206_UAGAAT | uacgam + 3hmrsACP <-> ACP + u3aga | cytosol | - | - | -
ijo1366_ECOLI_330_AACPS4 | ATP + ACP + Hexadecenoate (n-C16:1) -> PPi + AMP + Cis-hexadec-9-enoyl-[acyl-carrier protein] (n-C16:1) | cytosol | - | - | -
ijo1366_ECOLI_836_G3PAT161 | Glycerol-3-phosphate + Cis-hexadec-9-enoyl-[acyl-carrier protein] (n-C16:1) -> 1-hexadec-9-enoyl-sn-glycerol 3-phosphate + ACP | cytosol | - | - | -
ijo1366_ECOLI_56_AGPAT161 | 1-hexadec-9-enoyl-sn-glycerol 3-phosphate + Cis-hexadec-9-enoyl-[acyl-carrier protein] (n-C16:1) -> ACP + 1,2-dihexadec-9-enoyl-sn-glycerol 3-phosphate | cytosol | - | - | -
ijo1366_ECOLI_331_AACPS6 | ATP + ACP + ocdca -> PPi + AMP + Octadecanoyl-ACP (n-C18:0ACP) | cytosol | - | - | -
ijo1366_ECOLI_59_AGPAT180 | 1-octadecanoyl-sn-glycerol 3-phosphate + Octadecanoyl-ACP (n-C18:0ACP) -> ACP + 1,2-dioctadecanoyl-sn-glycerol 3-phosphate | cytosol | - | - | -
ijo1366_ECOLI_336_MCOATA | Malonyl-CoA + ACP <-> CoA + Malonyl-acyl-carrierprotein- | cytosol | - | - | -
ijo1366_ECOLI_881_3OAS160 | H+ + Malonyl-acyl-carrierprotein- + myrsACP -> CO2 + ACP + 3opalmACP | cytosol | - | - | -
ijo1366_ECOLI_238_3OAR160 | NADPH + H+ + 3opalmACP <-> NADP + 3hpalmACP | cytosol | - | - | -
ijo1366_ECOLI_213_3HAD160 | 3hpalmACP -> H2O + tpalm2eACP | cytosol | - | - | -
ijo1366_ECOLI_905_EAR160x | NADH + H+ + tpalm2eACP -> NAD + palmACP | cytosol | - | - | -
ijo1366_ECOLI_842_G3PAT160 | Glycerol-3-phosphate + palmACP -> 1-hexadecanoyl-sn-glycerol 3-phosphate + ACP | cytosol | - | - | -
ijo1366_ECOLI_57_AGPAT160 | 1-hexadecanoyl-sn-glycerol 3-phosphate + palmACP -> ACP + 1,2-dihexadecanoyl-sn-glycerol 3-phosphate | cytosol | - | - | -
Acyl-(acyl carrier protein):phosphate acyltransferase (C16:0) | Phosphate + H+ + palmACP -> ACP + Hexadecanoyl-phosphate (n-C16:0) | cytosol | - | - | -
ijo1366_ECOLI_585_3OAS60 | H+ + Malonyl-acyl-carrierprotein- + Butyryl-ACP -> CO2 + ACP + 3-Oxohexanoyl-[acp] | cytosol | - | - | -
ijo1366_ECOLI_232_3OAR60 | NADPH + H+ + 3-Oxohexanoyl-[acp] <-> NADP + 3hhexACP | cytosol | - | - | -
ijo1366_ECOLI_203_3HAD60 | 3hhexACP -> H2O + thex2eACP | cytosol | - | - | -
ijo1366_ECOLI_901_EAR60x | NADH + H+ + thex2eACP -> NAD + Hexanoyl-ACP | cytosol | - | - | -
ijo1366_ECOLI_874_3OAS80 | H+ + Malonyl-acyl-carrierprotein- + Hexanoyl-ACP -> CO2 + ACP + 3-oxooctanoyl-acp | cytosol | - | - | -
ijo1366_ECOLI_235_3OAR80 | NADPH + H+ + 3-oxooctanoyl-acp <-> NADP + 3hoctACP | cytosol | - | - | -
ijo1366_ECOLI_210_3HAD80 | 3hoctACP -> H2O + toct2eACP | cytosol | - | - | -
ijo1366_ECOLI_903_EAR80x | NADH + H+ + toct2eACP -> NAD + ocACP | cytosol | - | - | -
ijo1366_ECOLI_882_3OAS100 | H+ + Malonyl-acyl-carrierprotein- + ocACP -> CO2 + ACP + 3-oxodecanoyl-acp | cytosol | - | - | -
ijo1366_ECOLI_229_3OAR100 | NADPH + H+ + 3-oxodecanoyl-acp <-> NADP + (R)-3-Hydroxydecanoyl-[acyl-carrier protein] | cytosol | - | - | -
ijo1366_ECOLI_198_3HAD100 | (R)-3-Hydroxydecanoyl-[acyl-carrier protein] -> H2O + tdec2eACP | cytosol | - | - | -
ijo1366_ECOLI_1151_T2DECAI | tdec2eACP <-> Cis-dec-3-enoyl-[acyl-carrier protein] (n-C10:1) | cytosol | - | - | -
ijo1366_ECOLI_590_3OAS121 | H+ + Malonyl-acyl-carrierprotein- + Cis-dec-3-enoyl-[acyl-carrier protein] (n-C10:1) -> 3-oxo-cis-dodec-5-enoyl-[acyl-carrier protein] + CO2 + ACP | cytosol | - | - | -
ijo1366_ECOLI_222_3OAR121 | 3-oxo-cis-dodec-5-enoyl-[acyl-carrier protein] + NADPH + H+ -> (R)-3-hydroxy-cis-dodec-5-enoyl-[acyl-carrier protein] + NADP | cytosol | - | - | -
ijo1366_ECOLI_188_3HAD121 | (R)-3-hydroxy-cis-dodec-5-enoyl-[acyl-carrier protein] -> H2O + Trans-3-cis-5-dodecenoyl-[acyl-carrier protein] | cytosol | - | - | -
ijo1366_ECOLI_896_EAR121x | NADH + H+ + Trans-3-cis-5-dodecenoyl-[acyl-carrier protein] -> NAD + Cis-dodec-5-enoyl-[acyl-carrier protein] (n-C12:1) | cytosol | - | - | -
ijo1366_ECOLI_589_3OAS141 | H+ + Malonyl-acyl-carrierprotein- + Cis-dodec-5-enoyl-[acyl-carrier protein] (n-C12:1) -> 3-oxo-cis-myristol-7-eoyl-[acyl-carrier protein] + CO2 + ACP | cytosol | - | - | -
ijo1366_ECOLI_223_3OAR141 | 3-oxo-cis-myristol-7-eoyl-[acyl-carrier protein] + NADPH + H+ -> (R)-3-hydroxy-cis-myristol-7-eoyl-[acyl-carrier protein] + NADP | cytosol | - | - | -
ijo1366_ECOLI_190_3HAD141 | (R)-3-hydroxy-cis-myristol-7-eoyl-[acyl-carrier protein] -> H2O + Trans-3-cis-7-myristoleoyl-[acyl-carrier protein] | cytosol | - | - | -
ijo1366_ECOLI_910_EAR141y | NADPH + H+ + Trans-3-cis-7-myristoleoyl-[acyl-carrier protein] -> NADP + Cis-tetradec-7-enoyl-[acyl-carrier protein] (n-C14:1) | cytosol | - | - | -
ijo1366_ECOLI_62_AGPAT141 | 1-tetradec-7-enoyl-sn-glycerol 3-phosphate + Cis-tetradec-7-enoyl-[acyl-carrier protein] (n-C14:1) -> ACP + 1,2-ditetradec-7-enoyl-sn-glycerol 3-phosphate | cytosol | - | - | -
ijo1366_ECOLI_987_PAPA141 | H2O + 1,2-ditetradec-7-enoyl-sn-glycerol 3-phosphate -> 1,2-Diacyl-sn-glycerol (ditetradec-7-enoyl, n-C14:1) + Phosphate | cytosol | - | - | -
ijo1366_ECOLI_884_3OAS161 | H+ + Malonyl-acyl-carrierprotein- + Cis-tetradec-7-enoyl-[acyl-carrier protein] (n-C14:1) -> 3-oxo-cis-palm-9-eoyl-[acyl-carrier protein] + CO2 + ACP | cytosol | - | - | -
ijo1366_ECOLI_224_3OAR161 | 3-oxo-cis-palm-9-eoyl-[acyl-carrier protein] + NADPH + H+ -> (R)-3-hydroxy-cis-palm-9-eoyl-[acyl-carrier protein] + NADP | cytosol | - | - | -
ijo1366_ECOLI_191_3HAD161 | (R)-3-hydroxy-cis-palm-9-eoyl-[acyl-carrier protein] -> H2O + Trans-3-cis-9-palmitoleoyl-[acyl-carrier protein] | cytosol | - | - | -
ijo1366_ECOLI_898_EAR161x | NADH + H+ + Trans-3-cis-9-palmitoleoyl-[acyl-carrier protein] -> NAD + Cis-hexadec-9-enoyl-[acyl-carrier protein] (n-C16:1) | cytosol | - | - | -
ijo1366_ECOLI_900_EAR100x | NADH + H+ + tdec2eACP -> NAD + Decanoyl-ACP | cytosol | - | - | -
ijo1366_ECOLI_667_3OAS120 | H+ + Malonyl-acyl-carrierprotein- + Decanoyl-ACP -> CO2 + ACP + 3oddecACP | cytosol | - | - | -
ijo1366_ECOLI_228_3OAR120 | NADPH + H+ + 3oddecACP <-> NADP + 3hddecACP | cytosol | - | - | -
ijo1366_ECOLI_197_3HAD120 | 3hddecACP -> H2O + tddec2eACP | cytosol | - | - | -
ijo1366_ECOLI_912_EAR120y | NADPH + H+ + tddec2eACP -> NADP + ddcaACP | cytosol | - | - | -
ijo1366_ECOLI_677_3OAS140 | H+ + Malonyl-acyl-carrierprotein- + ddcaACP -> CO2 + ACP + 3omrsACP | cytosol | - | - | -
ijo1366_ECOLI_233_3OAR140 | NADPH + H+ + 3omrsACP <-> NADP + 3hmrsACP | cytosol | - | - | -
ijo1366_ECOLI_205_U23GAAT | 3hmrsACP + u3hga -> H+ + ACP + u23ga | cytosol | - | - | -
ijo1366_ECOLI_1029_USHD | H2O + u23ga -> 2 H+ + ump + lipidX | cytosol | - | - | -
ijo1366_ECOLI_1034_NTD2 | H2O + ump -> Phosphate + uri | cytosol | - | - | -
ijo1366_ECOLI_571_UMPK | ATP + ump <-> ADP + udp | cytosol | - | - | -
ijo1366_ECOLI_1074_LPADSS | u23ga + lipidX -> udp + H+ + lipidAds | cytosol | - | - | -
ijo1366_ECOLI_537_TDSK | ATP + lipidAds -> ADP + H+ + 2,3,2'3'-Tetrakis(beta-hydroxymyristoyl)-D-glucosaminyl-1,6-beta-D-glucosamine 1,4'-bisphosphate | cytosol | - | - | -
ijo1366_ECOLI_204_3HAD140 | 3hmrsACP -> H2O + tmrs2eACP | cytosol | - | - | -
ijo1366_ECOLI_915_EAR140y | NADPH + H+ + tmrs2eACP -> NADP + myrsACP | cytosol | - | - | -
3-Oxo-pimeloyl-[ACP] methyl ester synthase | H+ + Malonyl-acyl-carrierprotein- + Glutaryl-[acyl-carrier protein] methyl ester -> CO2 + ACP + 3-Oxo-pimeloyl-[acyl-carrier protein] methyl ester | cytosol | - | - | -
3-Oxo-pimeloyl-[ACP] methyl ester reductase | NADPH + H+ + 3-Oxo-pimeloyl-[acyl-carrier protein] methyl ester -> NADP + 3-Hydroxypimeloyl-[acyl-carrier protein] methyl ester | cytosol | - | - | -
3-Oxo-pimeloyl-[ACP] methyl ester dehydratase | 3-Hydroxypimeloyl-[acyl-carrier protein] methyl ester -> H2O + Enoylpimeloyl-[acyl-carrier protein] methyl ester | cytosol | - | - | -
Enoylpimeloyl-[ACP] methyl ester reductase | NADPH + H+ + Enoylpimeloyl-[acyl-carrier protein] methyl ester -> NADP + Pimeloyl-[acyl-carrier protein] methyl ester | cytosol | - | - | -
Pimeloyl-[ACP] methyl ester esterase | H2O + Pimeloyl-[acyl-carrier protein] methyl ester -> meoh + Pimeloyl-[acyl-carrier protein] | cytosol | - | - | -
8-amino-7-oxononanoate synthase | L-Alanine + Pimeloyl-[acyl-carrier protein] -> CO2 + ACP + 8aonn | cytosol | - | - | -
ijo1366_ECOLI_281_AMAOTr | S-Adenosyl-L-methionine + 8aonn <-> dann + amob | cytosol | - | - | -
ijo1366_ECOLI_453_DBTS | ATP + CO2 + dann -> ADP + Phosphate + 3 H+ + dtbt | cytosol | - | - | -
ECOLI_395_BTS4 | S-Adenosyl-L-methionine + S + dtbt -> L-Methionine + H+ + btn + dad-5 | cytosol | - | - | -
ijo1366_ECOLI_526_METAT | H2O + ATP + L-Methionine -> Phosphate + PPi + S-Adenosyl-L-methionine | cytosol | - | - | -
Malonyl-CoA methyltransferase | S-Adenosyl-L-methionine + Malonyl-CoA -> S-Adenosyl-homocysteine + Malonyl-CoA methyl ester | cytosol | - | - | -
S-Adenosyl-L-methionine:L-tryptophan 2-C-methyltransferase | S-Adenosyl-L-methionine + L-Tryptophan <-> S-Adenosyl-homocysteine + Nmtrp | cytosol | - | - | -
ijo1366_ECOLI_360_AHCYSNS | H2O + S-Adenosyl-homocysteine -> Adenine + rhcys | cytosol | - | - | -
ijo1366_ECOLI_1134_RHCCE | rhcys -> Homocysteine + dhptd | cytosol | - | - | -
ijo1366_ECOLI_274_METS | Homocysteine + 5mthf -> L-Methionine + H+ + Tetrahydrofolate | cytosol | - | - | -
L-Methionine:glyoxylate aminotransferase | glx + L-Methionine <-> Glycine + 4-methylthio 2-oxobutyrate | cytosol | - | - | -
D-threonine acetaldehyde-lyase (glycine-forming) | D-Threonine <-> Glycine + Acetaldehyde | cytosol | - | - | -
ijo1366_ECOLI_506_PRAGSr | ATP + Glycine + 5-Phosphoribosylamine <-> ADP + Phosphate + H+ + gar | cytosol | - | - | -
ijo1366_ECOLI_487_GART | ATP + for + gar -> ADP + Phosphate + H+ + fgam | cytosol | - | - | -
ijo1366_ECOLI_484_PRFGS | H2O + ATP + L-Glutamine + fgam -> ADP + Phosphate + L-Glutamate + H+ + fpram | cytosol | - | - | -
ijo1366_ECOLI_488_PRAIS | ATP + fpram -> ADP + Phosphate + 2 H+ + air | cytosol | - | - | -
ijo1366_ECOLI_364_AMPMS2 | H2O + NAD + air -> NADH + 2 for + 3 H+ + 4ampm | cytosol | - | - | -
ijo1366_R07290 | oxa + forcoa <-> for + oxalcoa | cytosol | - | - | -
ijo1366_ECOLI_251_PMPK | ATP + 4ampm -> ADP + 2mahmp | cytosol | - | - | -
ijo1366_ECOLI_152_TMPPP | H+ + 4mpetz + 2mahmp -> PPi + thmmp | cytosol | - | - | -
ijo1366_ECOLI_153_2MAHMP | H2O + 2mahmp -> Phosphate + H+ + 4ampm | cytosol | - | - | -
ijo1366_ECOLI_43_GARFT | 10-Formyltetrahydrofolate + gar <-> H+ + Tetrahydrofolate + fgam | cytosol | - | - | -
ijo1366_ECOLI_42_AICART | 10-Formyltetrahydrofolate + aicar <-> Tetrahydrofolate + fprica | cytosol | - | - | -
ijo1366_ECOLI_1146_GHMT2r | L-Serine + Tetrahydrofolate <-> H2O + Glycine + 5-10-Methylenetetrahydrofolate | cytosol | - | - | -
ijo1366_ECOLI_721_TMDS | 5-10-Methylenetetrahydrofolate + dump -> dtmp + dhf | cytosol | - | - | -
ijo1366_ECOLI_476_DTMPK | ATP + dtmp <-> ADP + dTDP | cytosol | - | - | -
ijo1366_ECOLI_475_NDPK4 | ATP + dTDP <-> ADP + TTP | cytosol | - | - | -
ijo1366_ECOLI_1096_MTHFD | NADP + 5-10-Methylenetetrahydrofolate <-> NADPH + methf | cytosol | - | - | -
ijo1366_ECOLI_962_MTHFC | H2O + methf <-> H+ + 10-Formyltetrahydrofolate | cytosol | - | - | -
ijo1366_ECOLI_946_IMPC | H2O + imp <-> fprica | cytosol | - | - | -
D-Methionine:pyruvate aminotransferase | Pyruvate + met-D <-> L-Alanine + 4-methylthio 2-oxobutyrate | cytosol | - | - | -
ijo1366_ECOLI_382_UAMAS | ATP + L-Alanine + uamr -> ADP + Phosphate + H+ + uama | cytosol | - | - | -
ijo1366_ECOLI_500_UAMAGS | ATP + glu-D + uama -> ADP + Phosphate + H+ + uamag | cytosol | - | - | -
ijo1366_ECOLI_79_UAAGDS | ATP + 26dap-M + uamag -> ADP + Phosphate + H+ + ugmd | cytosol | - | - | -
ijo1366_ECOLI_386_UGMDDS | ATP + alaala + ugmd -> ADP + Phosphate + H+ + UDP-N-acetylmuramoyl-L-Ala-D-gamma-Glu-6-carboxy-L-Lys-(D-Ala)2 | cytosol | - | - | -
ijo1366_ECOLI_1161_PAPPT3 | Undecaprenylphosphate + UDP-N-acetylmuramoyl-L-Ala-D-gamma-Glu-6-carboxy-L-Lys-(D-Ala)2 -> ump + uagmda | cytosol | - | - | -
ijo1366_ECOLI_1156_UAGPT3 | uacgam + uagmda -> udp + H+ + uaagmda | cytosol | - | - | -
ijo1366_ECOLI_385_ALAR | L-Alanine <-> D-Alanine | cytosol | - | - | -
ijo1366_ECOLI_5_ALAALAr | ATP + 2 D-Alanine <-> ADP + Phosphate + H+ + alaala | cytosol | - | - | -
L-2,4-Diaminobutanoate:pyruvate aminotransferase | Pyruvate + L-2,4-Diaminobutyrate <-> L-Alanine + aspsa | cytosol | - | - | -
ijo1366_ECOLI_444_ASAD | NADP + Phosphate + aspsa <-> NADPH + H+ + 4-Phospho-L-aspartate | cytosol | - | - | -
ijo1366_ECOLI_436_ASPK | ATP + L-Aspartate <-> ADP + 4-Phospho-L-aspartate | cytosol | - | - | -
ijo1366_ECOLI_445_DHDPS | Pyruvate + aspsa -> 2 H2O + H+ + 23dhdp | cytosol | - | - | -
ijo1366_ECOLI_1042_METOX1s | H2O2 + L-Methionine -> H2O + metsox-S-L | cytosol | - | - | -
L-homocysteine hydrogen-sulfide-lyase | Homocysteine <-> H2S + 2-Aminobut-2-enoate | cytosol | - | - | -
3-Oxo-glutaryl-[ACP] methyl ester synthase | H+ + Malonyl-acyl-carrierprotein- + Malonyl-CoA methyl ester -> CoA + CO2 + 3-Oxo-glutaryl-[acyl-carrier protein] methyl ester | cytosol | - | - | -
3-Oxo-glutaryl-[ACP] methyl ester reductase | NADPH + H+ + 3-Oxo-glutaryl-[acyl-carrier protein] methyl ester -> NADP + 3-Hydroxyglutaryl-[acyl-carrier protein] methyl ester | cytosol | - | - | -
3-Oxo-glutaryl-[ACP] methyl ester dehydratase | 3-Hydroxyglutaryl-[acyl-carrier protein] methyl ester -> H2O + Enoylglutaryl-[acyl-carrier protein] methyl ester | cytosol | - | - | -
Enoylglutaryl-[ACP] methyl ester reductase | NADPH + H+ + Enoylglutaryl-[acyl-carrier protein] methyl ester -> NADP + Glutaryl-[acyl-carrier protein] methyl ester | cytosol | - | - | -
ijo1366_ECOLI_162_OHPHM | S-Adenosyl-L-methionine + 2-Octaprenyl-6-hydroxyphenol -> S-Adenosyl-homocysteine + H+ + 2-Octaprenyl-6-methoxyphenol | cytosol | - | - | -
Biotin synthase | [2Fe-2S] iron-sulfur cluster + S-Adenosyl-L-methionine + dtbt -> [2Fe-1S] desulfurated iron-sulfur cluster + L-Methionine + H+ + btn + dad-5 | cytosol | - | - | -
ISC [2Fe-2S] regeneration | [2Fe-1S] desulfurated iron-sulfur cluster + IscS with bound sulfur + IscU scaffold protein -> 4 H+ + IscS sulfur acceptor protein + IscU with bound [2Fe-2S] cluster | cytosol | - | - | -
ISC Cysteine desulfuration | L-Cysteine + IscS sulfur acceptor protein -> L-Alanine + IscS with bound sulfur | cytosol | - | - | -
ISC [2Fe-2S] Synthesis II | 2 Fe2+ + fadh2 + 2 IscS with bound sulfur + IscU with bound [2Fe-2S] cluster -> FAD + 6 H+ + 2 IscS sulfur acceptor protein + IscU with two bound [2Fe-2S] clusters | cytosol | - | - | -
ISC [4Fe-4S] Reduction | 2 H+ + fadh2 + IscU with two bound [2Fe-2S] clusters -> FAD + IscU with bound [4Fe-4S] cluster | cytosol | - | - | -
ISC [4Fe-4S] Transfer | 4 H+ + IscU with bound [4Fe-4S] cluster -> [4Fe-4S] iron-sulfur cluster + IscU scaffold protein | cytosol | - | - | -
Iron-sulfur cluster damage (peroxide, spontaneous) | 2 [4Fe-4S] iron-sulfur cluster + H2O2 + 2 H+ -> 2 [3Fe-4S] damaged iron-sulfur cluster + 2 H2O + 2 fe3 | cytosol | - | - | -
Iron-sulfur cluster repair | [3Fe-4S] damaged iron-sulfur cluster + Fe2+ -> [4Fe-4S] iron-sulfur cluster | cytosol | - | - | -
Iron-sulfur cluster damage (nitrous oxide, spontaneous) | 2 [4Fe-4S] iron-sulfur cluster + 2 H+ + 2 no -> 2 [3Fe-4S] damaged iron-sulfur cluster + H2O + n2o + 2 fe3 | cytosol | - | - | -
ISC [2Fe-2S] Synthesis | 2 Fe2+ + fadh2 + 2 IscS with bound sulfur + IscU scaffold protein -> FAD + 6 H+ + 2 IscS sulfur acceptor protein + IscU with bound [2Fe-2S] cluster | cytosol | - | - | -
ISC [2Fe-2S] Transfer | 4 H+ + IscU with bound [2Fe-2S] cluster -> [2Fe-2S] iron-sulfur cluster + IscU scaffold protein | cytosol | - | - | -
MoaD sulfuration (nadh, assumed) | NADH + IscS with bound sulfur + MoaD Protein with bound AMP -> NAD + AMP + IscS sulfur acceptor protein + MoaD Protein with thiocarboxylate | cytosol | - | - | -
Molybdopterin synthase | Cyclic pyranopterin monophosphate; C18239 + cu2 + 2 MoaD Protein with thiocarboxylate -> 5 H+ + 2 MoaD Protein with carboxylate + Molybdopterin; C05924 | cytosol | - | - | -
Molybdopterin synthase sulfurylase | ATP + H+ + MoaD Protein with carboxylate -> PPi + MoaD Protein with bound AMP | cytosol | - | - | -
Molybdopterin adenylyltransferase | ATP + H+ + Molybdopterin; C05924 -> PPi + Adenylated molybdopterin | cytosol | - | - | -
Molybdenum cofactor synthase | 2 H+ + Molybdate + Adenylated molybdopterin -> H2O + AMP + cu2 + Molybdenum cofactor; C18237 | cytosol | - | - | -
Molybdopterin guanine dinucleotide synthase | GTP + H+ + Molybdenum cofactor; C18237 -> PPi + Molybdopterin guanine dinucleotide | cytosol | - | - | -
Bis-molybdenum cofactor synthase | Molybdenum cofactor; C18237 + Adenylated molybdopterin -> AMP + Bis-molybdenum cofactor + cu2 | cytosol | - | - | -
Bis-molybdopterin guanine dinucleotide synthase (single GDP) | GTP + H+ + Bis-molybdenum cofactor -> PPi + Bis-molybdopterin mono-guanine dinucleotide | cytosol | - | - | -
Bis-molybdopterin guanine dinucleotide synthase | GTP + H+ + Bis-molybdopterin mono-guanine dinucleotide -> PPi + Bis-molybdopterin guanine dinucleotide | cytosol | - | - | -
Thiazole phosphate synthesis | ATP + NADPH + H+ + dxyl5p + dhgly + IscS with bound sulfur -> 2 H2O + NADP + CO2 + PPi + AMP + 4mpetz + IscS sulfur acceptor protein | cytosol | - | - | -
ijo1366_ECOLI_663_5DOAN | H2O + dad-5 -> 5'-deoxyribose + Adenine | cytosol | - | - | -
S-Adenosyl-L-methionine hydrolase | H2O + S-Adenosyl-L-methionine <-> 5mta + hom-L | cytosol | - | - | -
ijo1366_ECOLI_532_HSK | ATP + hom-L -> ADP + H+ + phom | cytosol | - | - | -
ijo1366_ECOLI_164_DMQMT | 2-Octaprenyl-3-methyl-5-hydroxy-6-methoxy-1,4-benzoquinol + S-Adenosyl-L-methionine -> S-Adenosyl-homocysteine + H+ + QH2 | cytosol | - | - | -
ijo1366_ECOLI_6_CPPPGO2 | 2 S-Adenosyl-L-methionine + cpppg3 -> 2 CO2 + 2 L-Methionine + pppg9 + 2 dad-5 | cytosol | - | - | -
ijo1366_ECOLI_2_PPPGO | 1.5 O2 + pppg9 -> 3 H2O + ppp9 | cytosol | - | - | -
ijo1366_ECOLI_754_FCLT | Fe2+ + ppp9 -> Heme + 2 H+ | cytosol | - | - | -
ijo1366_ECOLI_11_UPP3MT | 2 S-Adenosyl-L-methionine + UroporphyrinogenIII -> 2 S-Adenosyl-homocysteine + H+ + dscl | cytosol | - | - | -
ijo1366_ECOLI_710_SHCHD2 | NAD + dscl -> NADH + H+ + scl | cytosol | - | - | -
ijo1366_ECOLI_755_SHCHF | Fe2+ + scl -> 3 H+ + Siroheme | cytosol | - | - | -
ijo1366_ECOLI_301_KAS15 | Acetyl-CoA + H+ + Malonyl-acyl-carrierprotein- -> CoA + CO2 + actACP | cytosol | - | - | -
ijo1366_ECOLI_338_3OAR40 | NADPH + H+ + actACP <-> NADP + 3haACP | cytosol | - | - | -
ijo1366_ECOLI_185_3HAD40 | 3haACP -> H2O + but2eACP | cytosol | - | - | -
ijo1366_ECOLI_583_EAR40x | NADH + H+ + but2eACP -> NAD + Butyryl-ACP | cytosol | - | - | -
ijo1366_ECOLI_288_KAS14 | H+ + Malonyl-acyl-carrierprotein- + Acetyl-ACP -> CO2 + ACP + actACP | cytosol | - | - | -
ijo1366_ECOLI_646_DASYN180 | CTP + H+ + 1,2-dioctadecanoyl-sn-glycerol 3-phosphate -> PPi + CDP-1,2-dioctadecanoylglycerol | cytosol | - | - | -
ijo1366_ECOLI_606_CDAPPA180 | H2O + CDP-1,2-dioctadecanoylglycerol -> CMP + 2 H+ + 1,2-dioctadecanoyl-sn-glycerol 3-phosphate | cytosol | - | - | -
ijo1366_ECOLI_990_PAPA180 | H2O + 1,2-dioctadecanoyl-sn-glycerol 3-phosphate -> 1,2-Diacyl-sn-glycerol (dioctadecanoyl, n-C18:0) + Phosphate | cytosol | - | - | -
ijo1366_ECOLI_607_PSSA180 | L-Serine + CDP-1,2-dioctadecanoylglycerol -> CMP + H+ + Phosphatidylserine (dioctadecanoyl, n-C18:0) | cytosol | - | - | -
ijo1366_ECOLI_645_DASYN161 | CTP + H+ + 1,2-dihexadec-9-enoyl-sn-glycerol 3-phosphate -> PPi + CDP-1,2-dihexadec-9-enoylglycerol | cytosol | - | - | -
ijo1366_ECOLI_598_PSSA161 | L-Serine + CDP-1,2-dihexadec-9-enoylglycerol -> CMP + H+ + Phosphatidylserine (dihexadec-9-enoyl, n-C16:1) | cytosol | - | - | -
ijo1366_ECOLI_929_PSD161 | H+ + Phosphatidylserine (dihexadec-9-enoyl, n-C16:1) -> CO2 + Phosphatidylethanolamine (dihexadec-9enoyl, n-C16:1) | cytosol | - | - | -
ijo1366_ECOLI_1030_UHGADA | H2O + u3aga -> Acetate + u3hga | cytosol | - | - | -
ijo1366_ECOLI_1119_UAGCVT | uacgam + Phosphoenolpyruvate -> Phosphate + uaccg | cytosol | - | - | -
ijo1366_ECOLI_307_SERAT | Acetyl-CoA + L-Serine <-> CoA + O-Acetyl-L-serine | cytosol | - | - | -
Ribonucleoside-triphosphate reductase (ATP) (flavodoxin) | ATP + 2 H+ + 2 flxr -> H2O + dATP + 2 flxso | cytosol | - | - | -
dATP:D-hexose 6-phosphotransferase | dATP + sbt-D <-> dadp + sbt6p | cytosol | - | - | -
ECOLI_758_FLDR | NADPH + H+ + flxso -> NADP + flxr | cytosol | - | - | -
2C-methyl-D-erythritol 2,4 cyclodiphosphate dehydratase | H+ + 2 flxr + 2mecdp -> H2O + 2 flxso + h2mb4p | cytosol | - | - | -
ijo1366_ECOLI_872_IPDPS | NADH + H+ + h2mb4p -> H2O + NAD + ipdp | cytosol | - | - | -
ditrans,hexacis-nonaprenyl-diphosphate:isopentenyl-diphosphatenonaprenylcistransferase | ipdp + ditrans,hexacis-Nonaprenyl diphosphate <-> PPi + all trans Decaprenyl diphosphate | cytosol | - | - | -
ECOLI_768_UDCPDPS | 8 ipdp + Farnesyldiphosphate -> 8 PPi + C03543 | cytosol | - | - | -
ECOLI_1031_UDCPDP | H2O + C03543 -> Phosphate + H+ + Undecaprenylphosphate | cytosol | - | - | -
ijo1366_ECOLI_853_GRTT | ipdp + Geranyldiphosphate -> PPi + Farnesyldiphosphate | cytosol | - | - | -
Undecaprenyl diphosphate synthase | 8 ipdp + Farnesyldiphosphate -> 8 PPi + udcpdp | cytosol | - | - | -
ijo1366_ECOLI_767_OCTDPS | 5 ipdp + Farnesyldiphosphate -> 5 PPi + octdp | cytosol | - | - | -
ijo1366_ECOLI_255_HBZOPT | 4hbz + octdp -> PPi + 3ophb | cytosol | - | - | -
ijo1366_ECOLI_239_OPHBDC | H+ + 3ophb -> CO2 + 2-Octaprenylphenol | cytosol | - | - | -
ijo1366_ECOLI_169_OPHHX | 0.5 O2 + 2-Octaprenylphenol -> 2-Octaprenyl-6-hydroxyphenol | cytosol | - | - | -
ijo1366_ECOLI_707_DMATT | ipdp + dmpp -> PPi + Geranyldiphosphate | cytosol | - | - | -
ditrans,tetracis-heptaprenyl-diphosphate:isopentenyl-diphosphateheptaprenylcistransferase | ipdp + ditrans,tetracis-Heptaprenyl diphosphate <-> PPi + ditrans,pentacis-Octaprenyl diphosphate | cytosol | - | - | -
ditrans,pentacis-octaprenyl-diphosphate:isopentenyl-diphosphateoctaprenylcistransferase | ipdp + ditrans,pentacis-Octaprenyl diphosphate <-> PPi + ditrans,hexacis-Nonaprenyl diphosphate | cytosol | - | - | -
ECOLI_760_RNTR4c | UTP + flxr -> H2O + dutp + flxso | cytosol | - | - | -
ijo1366_ECOLI_156_MEPCT | CTP + H+ + 2me4p -> PPi + 4c2me | cytosol | - | - | -
ijo1366_ECOLI_252_CDPMEK | ATP + 4c2me -> 2-phospho-4-(cytidine 5'-diphospho)-2-C-methyl-D-erythritol + ADP + H+ | cytosol | - | - | -
ijo1366_ECOLI_171_MECDPS | 2-phospho-4-(cytidine 5'-diphospho)-2-C-methyl-D-erythritol -> CMP + 2mecdp | cytosol | - | - | -
ijo1366_ECOLI_641_DASYN120 | CTP + H+ + 1,2-didodecanoyl-sn-glycerol 3-phosphate -> PPi + CDP-1,2-didodecanoylglycerol | cytosol | - | - | -
ijo1366_ECOLI_498_GMPS2 | H2O + ATP + L-Glutamine + xmp -> PPi + AMP + L-Glutamate + 2 H+ + GMP | cytosol | - | - | -
ijo1366_ECOLI_621_ANS | L-Glutamine + chor -> Pyruvate + L-Glutamate + H+ + anth | cytosol | - | - | -
(3E)-4-(2-Carboxyphenyl)-2-oxobut-3-enoate | H2O + trans-2'-Carboxybenzalpyruvate <-> Pyruvate + o-Formylbenzoic acid | cytosol | - | - | -
2-Acetolactate pyruvate-lyase (carboxylating) | Pyruvate + 2-Hydroxyethyl-ThPP -> TPP + ALCTT | cytosol | - | - | -
3-Deoxy-D-manno-octulosonate D-arabinose-lyase | KDO <-> Pyruvate + D-Arabinose | cytosol | - | - | -
ijo1366_ECOLI_1064_LDH_D | NAD + lac-D <-> NADH + Pyruvate + H+ | cytosol | - | - | -
ijo1366_ECOLI_159_ACHBS | Pyruvate + H+ + 2-Oxobutyrate -> CO2 + 2ahbut | cytosol | - | - | -
ijo1366_ECOLI_123_KARA2 | NADPH + H+ + 2ahbut <-> NADP + 23dhmp | cytosol | - | - | -
ijo1366_ECOLI_71_DHAD2 | 23dhmp -> H2O + 3mop | cytosol | - | - | -
ijo1366_ECOLI_131_DDPGALA | 2-Dehydro-3-deoxy-D-galactonate 6-phosphate <-> Pyruvate + DL-Glyceraldehyde 3-phosphate | cytosol | - | - | -
Transaldolase | DL-Glyceraldehyde 3-phosphate + s7p <-> D-fructose-6-phosphate + D-Erythrose4-phosphate | cytosol | - | - | -
D-Fructose-2,6-bisphosphate 2-phosphohydrolase | H2O + D-Fructose 2,6-bisphosphate <-> Phosphate + D-fructose-6-phosphate | cytosol | - | - | -
ECOLI_778_TALA | C00281 + DL-Glyceraldehyde 3-phosphate <-> D-fructose-6-phosphate + D-Erythrose4-phosphate | cytosol | - | - | -
ijo1366_ECOLI_736_F6PA | D-fructose-6-phosphate <-> dha + DL-Glyceraldehyde 3-phosphate | cytosol | - | - | -
Glycerone phosphate phosphohydrolase (alkaline optimum) | H2O + Glycerone-phosphate <-> Phosphate + dha | cytosol | - | - | -
ijo1366_ECOLI_689_TPI | Glycerone-phosphate <-> DL-Glyceraldehyde 3-phosphate | cytosol | - | - | -
ECOLI_1132_TKT1 | ribose-5-phosphate + D-Xylulose5-phosphate <-> C00281 + DL-Glyceraldehyde 3-phosphate | cytosol | - | - | -
ECOLI_1141_S7PI | C00281 -> gmhep7p | cytosol | - | - | -
ijo1366_ECOLI_512_GMHEPK | ATP + gmhep7p -> ADP + H+ + gmhep17bp | cytosol | - | - | -
ijo1366_ECOLI_1098_M1PD | NAD + mnl1p <-> NADH + H+ + D-fructose-6-phosphate | cytosol | - | - | -
ijo1366_ECOLI_734_GF6PTA | L-Glutamine + D-fructose-6-phosphate -> L-Glutamate + gam6p | cytosol | - | - | -
ijo1366_ECOLI_795_PGAMT | gam1p <-> gam6p | cytosol | - | - | -
ijo1366_ECOLI_727_DDPA | H2O + Phosphoenolpyruvate + D-Erythrose4-phosphate -> Phosphate + 2dda7p | cytosol | - | - | -
ijo1366_ECOLI_126_DHQS | 2dda7p -> Phosphate + 3dhq | cytosol | - | - | -
ijo1366_ECOLI_183_DHQTi | 3dhq -> H2O + 3dhsk | cytosol | - | - | -
ijo1366_ECOLI_726_E4PD | H2O + NAD + D-Erythrose4-phosphate <-> NADH + 2 H+ + 4per | cytosol | - | - | -
ijo1366_ECOLI_258_PERD | NAD + 4per <-> NADH + H+ + ohpb | cytosol | - | - | -
D-Arabinose:NAD+ 1-oxidoreductase | NAD + D-Arabinose <-> NADH + H+ + D-Arabinono-1,4-lactone | cytosol | - | - | -
2-Aminobenzoate carboxy-lyase | anth <-> CO2 + Aniline | cytosol | - | - | -
4-Aminobenzoate carboxy-lyase | 4abz <-> CO2 + Aniline | cytosol | - | - | -
ijo1366_ECOLI_414_ANPRT | anth + PRPP -> PPi + pran | cytosol | - | - | -
ijo1366_ECOLI_1125_PRAIi | pran -> 2cpr5p | cytosol | - | - | -
ijo1366_ECOLI_125_IGPS | H+ + 2cpr5p -> H2O + CO2 + 3ig3p | cytosol | - | - | -
ijo1366_ECOLI_433_ASNS1 | H2O + ATP + L-Aspartate + L-Glutamine -> PPi + AMP + L-Glutamate + H+ + L-Asparagine | cytosol | - | - | -
ijo1366_ECOLI_819_IG3PS | L-Glutamine + prlp -> L-Glutamate + H+ + eig3p + aicar | cytosol | - | - | -
ijo1366_ECOLI_729_IGPDH | eig3p -> H2O + imacp | cytosol | - | - | -